One subsystem of 85963.7 (emmamglass/PATHGENN), a genome-scale metabolic model of Helicobacter pylori J99: 35 reactions.
The model file names no subsystems; reactions are grouped by the subsystem or pathway that their identifiers have in BiGG, VMH, KEGG or MetaCyc, so a group may be only a fragment of its pathway.

- Cl- [extracellular] => Cl- [cytosol]. chloride (Cl-1) transport via diffusion (extracellular to periplasm), no gene assigned.
- L-Valine [extracellular] => L-Valine [cytosol]. Trans-Rxnbwi-115362.Ce.Maizeexp.Val_Val, no gene assigned.
- Riboflavin [extracellular] => Riboflavin [cytosol]. Riboflavin permease, no gene assigned.
- L-Arginine [extracellular] => L-Arginine [cytosol]. L-arginine transport via diffusion (extracellular to periplasm), no gene assigned.
- L-Tyrosine [extracellular] => L-Tyrosine [cytosol]. L-tyrosine transport via diffusion (extracellular to periplasm), no gene assigned.
- Phosphate [extracellular] => Phosphate [cytosol]. phosphate transport via diffusion (extracellular to periplasm), no gene assigned.
- L-Cysteine [extracellular] => L-Cysteine [cytosol]. L-cysteine transport via diffusion (extracellular to periplasm), no gene assigned.
- L-Isoleucine [extracellular] => L-Isoleucine [cytosol]. L-isoleucine transport via diffusion (extracellular to periplasm), no gene assigned.
- Mn2+ [extracellular] => Mn2+ [cytosol]. manganese transport in via permease (no H+), no gene assigned.
- L-Leucine [extracellular] => L-Leucine [cytosol]. L-leucine transport via diffusion (extracellular to periplasm), no gene assigned.
- Ca2+ [extracellular] => Ca2+ [cytosol]. calcium (Ca+2) transport via diffusion (extracellular to periplasm), no gene assigned.
- L-Proline [extracellular] => L-Proline [cytosol]. L-proline transport via diffusion (extracellular to periplasm), no gene assigned.
- Co2+ [extracellular] => Co2+ [cytosol]. cobalt (Co+2) transport via diffusion (extracellular to periplasm), no gene assigned.
- K+ [extracellular] => K+ [cytosol]. Potassium uptake (EC 1.A.1.-.-), no gene assigned.
- L-Proline [extracellular] + Na+ [extracellular] => Na+ [cytosol] + L-Proline [cytosol]. Na+/Proline-L Symporter, no gene assigned.
- Folate [extracellular] => Folate [cytosol]. Folate Transport (Plasma Membrane), no gene assigned.
- L-Methionine [extracellular] => L-Methionine [cytosol]. L-methionine transport via diffusion (extracellular to periplasm), no gene assigned.
- PAN [extracellular] => PAN [cytosol]. Pantothenate transport via diffusion (extracellular to periplasm), no gene assigned.
- Nicotinamide [extracellular] => Nicotinamide [cytosol]. Nicotinamide Transport, no gene assigned.
- L-Lysine [extracellular] => L-Lysine [cytosol]. L-lysine transport via diffusion (extracellular to periplasm), no gene assigned.
- L-Histidine [extracellular] => L-Histidine [cytosol]. L-histidine transport via diffusion (extracellular to periplasm), no gene assigned.
- Cytosine [extracellular] => Cytosine [cytosol]. cytosine transport via diffusion (extracellular to periplasm), no gene assigned.
- Pyridoxol [extracellular] => Pyridoxol [cytosol]. Vitamin B6 Transport (Plasma Membrane), no gene assigned.
- HYXN [extracellular] => HYXN [cytosol]. Hypoxanthine transport via diffusion (extracellular to periplasm), no gene assigned.
- Mg [extracellular] => Mg [cytosol]. magnesium transport in/out via permease (no H+) (EC 1.A.35.-.-), no gene assigned.
- BIOT [extracellular] => BIOT [cytosol]. TRANS-RXN0-240.cp, no gene assigned.
- L-Tryptophan [extracellular] => L-Tryptophan [cytosol]. tryptophan uptake, no gene assigned.
- L-Threonine [extracellular] => L-Threonine [cytosol]. L-threonine transport via diffusion (extracellular to periplasm), no gene assigned.
- L-Asparagine [extracellular] => L-Asparagine [cytosol]. Trans-Rxnbwi-115362.Ce.Maizeexp.Asn_Asn, no gene assigned.
- L-Serine [extracellular] => L-Serine [cytosol]. L-serine transport via diffusion (extracellular to periplasm), no gene assigned.
- D-Glucose [extracellular] => D-Glucose [cytosol]. glucose transport via diffusion (extracellular to periplasm), no gene assigned.
- L-Glutamine [extracellular] => L-Glutamine [cytosol]. L-glutamine transport via diffusion (extracellular to periplasm), no gene assigned.
- L-Glutamate [extracellular] + L-Aspartate [extracellular] => L-Glutamate [cytosol] + L-Aspartate [cytosol]. aspartate-glutamate peroxisomal shuttle, no gene assigned.
- L-Phenylalanine [extracellular] => L-Phenylalanine [cytosol]. L-phenylalanine transport via diffusion (extracellular to periplasm), no gene assigned.
- Glycine [extracellular] => Glycine [cytosol]. Trans-Rxnbwi-115362.Ce.Maizeexp.Gly_Gly, no gene assigned.

Subsystem: Transport